Sulfur cycle - Aeoliella mucimassa
KEGG pathway amuc01320
Organism: Aeoliella mucimassa (Prokaryotes > Bacteria > Planctomycetota > Aeoliella)
Genes are placed on KEGG's reference pathway by orthology. The organism may not use every step.
Only part of this genome's gene assignments is listed here.
Class: Pathway map

Sulfur is one of the six most common chemical elements CHNOPS that constitute living organisms. This map shows a biogeochemical cycle of sulfur compounds and how different microorganisms are responsible for chemical transformations under different environments including atmospheric, hydrospheric and lithospheric environments. Details of chemical reactions and responsible enzymes are shown in map00920 for Sulfur metabolism. Here chemical transformations are represented by KEGG modules, including sulfur reduction from elemental sulfur to hydrogen sulfide by sulfur-reducing bacteria and archaea, sulfide oxidation from hydrogen sulfide to elemental sulfur by sulfur-oxidizing phototrophs, sulfur oxidataion from thiosulfate to sulfate by sulfur-oxidizing chemotrophs, dissimilatory sulfate reduction by sulfate-reducing bacteria and archaea, and assimilatory sulfate reduction by both prokaryotes and eukaryotes excluding animals.

Assimilatory sulfate reduction, sulfate => H2S (module M00176, complete in this genome):
(1) Sulfate => Adenylyl sulfate. ATP + Sulfate <=> Diphosphate + Adenylyl sulfate (R00529, EC 2.7.7.4). Catalysed by bifunctional enzyme CysN/CysC: cysNC (Pan181_02960); sulfate adenylyltransferase subunit 2: cysD (Pan181_02990).
(2) Adenylyl sulfate => 3'-Phosphoadenylyl sulfate. ATP + Adenylyl sulfate <=> ADP + 3'-Phosphoadenylyl sulfate (R00509, EC 2.7.1.25). Catalysed by adenylylsulfate kinase: cysC (Pan181_05740); bifunctional enzyme CysN/CysC: cysNC.
(3) 3'-Phosphoadenylyl sulfate => Sulfite. Thioredoxin + 3'-Phosphoadenylyl sulfate <=> Thioredoxin disulfide + Sulfite + Adenosine 3',5'-bisphosphate (R02021, EC 1.8.4.8). Catalysed by phosphoadenosine phosphosulfate reductase: cysH (Pan181_38410).
(4) Sulfite => Hydrogen sulfide. Hydrogen sulfide + 6 Oxidized ferredoxin + 3 H2O <=> Sulfite + 6 Reduced ferredoxin + 6 H+ (R00859, EC 1.8.7.1). Catalysed by sulfite reductase (ferredoxin): sir (Pan181_01530).

Further reactions:
Hydrogen sulfide => L-Cysteine. O-Acetyl-L-serine + Hydrogen sulfide <=> L-Cysteine + Acetate (R00897, EC 2.5.1.47). Catalysed by cysteine synthase: cysK1 (Pan181_33540).

Modules complete in this genome:
Cysteine biosynthesis, serine => cysteine (M00021)
Assimilatory sulfate reduction, sulfate => H2S (M00176)
